AGORA2 Pediococcus acidilactici DSM 20284, a genome-scale metabolic model of Pediococcus acidilactici DSM 20284: subsystems with one or two reactions
Reactions are grouped by the subsystem they have in other AGORA2 strains.

Benzoate degradation
1. 4-oxalocrotonate tautomerase, EC 5.3.2.6
   2-Hydroxymuconate <-> 4-Oxalocrotonate  (cytoplasm)
   Genes: 862514.3.peg.355
2. 4-carboxymuconolactone decarboxylase, EC 4.1.1.44
   2-Carboxy-2,5-dihydro-5-oxofuran-2-acetate + H+ -> 5-Oxo-4,5-dihydrofuran-2-acetate + CO2  (cytoplasm)
   Genes: 862514.3.peg.1121

Tryptophan metabolism
1. Acetyl Coenzyme A C-Acetyltransferase, EC 2.3.1.9
   2 Acetyl-CoA <-> Acetoacetyl-CoA + CoA  (cytoplasm)
   Genes: 862514.3.peg.430 or 862514.3.peg.430

Valine, leucine, and isoleucine metabolism
1. pyruvatethiamin diphosphate acetaldehydetransferase, EC 2.2.1.6
   H+ + Pyruvate + Thiamine diphosphate -> CO2 + Hydroxy ethyl Thiamin diphosphate  (cytoplasm)
   Genes: 862514.3.peg.1707
2. 2-Methylacetyl-CoA thiolase, EC 2.3.1.16
   2-methylacetoacetyl-CoA(4-) + CoA -> Acetyl-CoA + Propanoyl-CoA  (cytoplasm)
   Genes: 862514.3.peg.430

Glutathione metabolism
1. Alanyl Aminopeptidase (Cys-Gly), EC 3.4.11.1, 3.4.11.2, 3.4.11.23, 3.4.13.-, 3.4.13.18
   L-cysteinylglycine + H2O -> L-cysteine + Glycine  (cytoplasm)
   Genes: 862514.3.peg.1293 or 862514.3.peg.1293 or 862514.3.peg.1732

Biotin metabolism
1. biotin-carboxyl-carrier-protein:carbon-dioxide ligase (ADP-forming)
   Holocarboxylase (biotin covalent bound to Lys residue of apoC) + ATP + Bicarbonate -> ADP + Carboxybiotin-carboxyl-carrier protein + H+ + phosphate  (cytoplasm)
   Genes: (862514.3.peg.244 and 862514.3.peg.246) or (862514.3.peg.944 and 862514.3.peg.945)

Terpenoid backbone biosynthesis
1. 2-C-methyl-D-erythritol 4-phosphate cytidylyltransferase, EC 2.7.7.60
   2-C-methyl-D-erythritol 4-phosphate + CTP + H+ -> 4-(cytidine 5-diphospho)-2-C-methyl-D-erythritol + Diphosphate  (cytoplasm)
   Genes: 862514.3.peg.1567
2. 4-(cytidine 5-diphospho)-2-C-methyl-D-erythritol kinase, EC 2.7.1.148
   4-(cytidine 5-diphospho)-2-C-methyl-D-erythritol + ATP -> 2-phospho-4-(cytidine 5-diphospho)-2-C-methyl-D-erythritol + ADP + H+  (cytoplasm)
   Genes: 862514.3.peg.1843

Lysine metabolism
1. diaminopimelate decarboxylase, EC 4.1.1.20
   meso-2,6-Diaminoheptanedioate + H+ -> CO2 + L-lysine  (cytoplasm)
   Genes: 862514.3.875_21.peg

Urea cycle
1. L-Glutamate 5-Semialdehyde Dehydratase (Spontaneous)
   L-Glutamate 5-semialdehyde -> 1-Pyrroline-5-carboxylate + H2O + H+  (cytoplasm)
2. ornithine carbamoyltransferase, EC 2.1.3.3
   Carbamoyl phosphate + Ornithine <-> L-citrulline + H+ + phosphate  (cytoplasm)
   Genes: 862514.3.1331_21.peg

Heparan sulfate degradation
1. B-galactosidase (Lactulose)
   H2O + Lactulose -> D-Fructose + D-Galactose  (cytoplasm)
   Genes: 862514.3.100_13.peg or 862514.3.99_14.peg

Glutamate metabolism
1. glutamate racemase, EC 5.1.1.3
   D-Glutamate <-> L-glutamate  (cytoplasm)
   Genes: 862514.3.681.peg
2. Glutamine Synthetase, EC 6.3.1.2
   ATP + L-glutamate + Ammonium -> ADP + L-glutamine + H+ + phosphate  (cytoplasm)
   Genes: 862514.3.185_18.peg

tRNA Charging
1. Glutamyl-tRNA synthetase, EC 6.1.1.17
   ATP + L-glutamate + tRNA (Glu) -> AMP + L-Glutamyl-tRNA(Glu) + Diphosphate  (cytoplasm)
   Genes: 862514.3.peg.933

Tetrahydrobiopterin metabolism
1. GTP Cyclohydrolase I, EC 3.5.4.16
   GTP + H2O -> 7,8-dihydroneopterin 3-triphosphate(4-) + Formate + H+  (cytoplasm)
   Genes: 862514.3.394_1.peg

Biosynthesis of siderophore group nonribosomal peptides
1. isochorismatase, EC 3.3.2.1
   H2O + Isochorismate -> 2,3-Dihydro-2,3-dihydroxybenzoate + Pyruvate  (cytoplasm)
   Genes: 862514.3.peg.435

Phenylalanine metabolism
1. L-arogenate:2-oxoglutarate aminotransferase, EC 2.6.1.57
   L-Arogenate + Oxaloacetate <-> L-aspartate + Prephenate  (cytoplasm)
   Genes: 862514.3.1140_21.peg or 862514.3.541_21.peg
2. Phenylalanine Transaminase, EC 2.6.1.1, 2.6.1.42, 2.6.1.5, 2.6.1.57, 2.6.1.58, 2.6.1.9
   2-Oxoglutarate + L-phenylalanine <-> L-glutamate + keto-phenylpyruvate  (cytoplasm)
   Genes: 862514.3.1140_21.peg or 862514.3.541_21.peg

Unassigned
1. Oxaloacetate Decarboxylase, EC 1.1.1.38, 1.1.1.40, 4.1.1.-, 4.1.1.3
   H+ + Oxaloacetate -> CO2 + Pyruvate  (cytoplasm)
   Genes: 862514.3.peg.461
2. ATP:(R)-Glycerate 3-Phosphotransferase Ec:2.7.1.31
   ATP + D-glycerate -> 3-Phospho-D-glycerate + ADP + H+  (cytoplasm)
   Genes: 862514.3.peg.1488 or 862514.3.peg.400

Vitamin B6 metabolism
1. Erythronate 4-phosphate (4per) dehydrogenase, EC 1.1.1.290
   4-Phospho-D-erythronate + NAD+ <-> H+ + NADH + 2-Oxo-3-hydroxy-4-phosphobutanoate  (cytoplasm)
   Genes: 862514.3.1228_4.peg
2. Pyridoxal Kinase, EC 2.7.1.35
   ATP + Pyridoxal -> ADP + H+ + Pyridoxal 5-phosphate  (cytoplasm)

Oxidative phosphorylation
1. Inorganic Diphosphatase, EC 3.6.1.1
   H2O + Diphosphate -> H+ + 2 phosphate  (cytoplasm)
   Genes: 862514.3.peg.405

Propanoate metabolism
1. Phosphate acetyltransferase, EC 2.3.1.8
   phosphate + Propanoyl-CoA -> CoA + Propanoyl phosphate  (cytoplasm)
   Genes: 862514.3.peg.1778
2. Propionate kinase, EC 2.7.2.1
   ADP + Propanoyl phosphate <-> ATP + Propionate  (cytoplasm)
   Genes: 862514.3.peg.1272 or 862514.3.peg.1779

Lipoate metabolism
1. RE1944, EC 2.3.1.65
   ATP + Lipoate <-> lipoyl-AMP(1-) + Diphosphate  (cytoplasm)
   Genes: 862514.3.peg.1215

Vitamin B12 metabolism
1. alpha-ribazole 5-phosphate phosphatase, EC 3.1.3.-
   N1-(5-Phospho-alpha-D-ribosyl)-5,6-dimethylbenzimidazole + H2O -> phosphate + N1-(alpha-D-ribosyl)-5,6-dimethylbenzimidazole  (cytoplasm)
   Genes: 862514.3.peg.1137

Nucleotide sugar metabolism
1. DTDPglucose 4, 6-Dehydratase, EC 4.2.1.46
   dTDP-glucose(2-) -> dTDP-4-dehydro-6-deoxy-alpha-D-glucose(2-) + H2O  (cytoplasm)
   Genes: 862514.3.peg.542

ROS detoxification
1. hydrogen peroxide reductase (thioredoxin), EC 1.11.1.7
   Hydrogen peroxide + Reduced thioredoxin -> 2 H2O + Oxidized thioredoxin  (cytoplasm)
   Genes: 862514.3.peg.1734 or 862514.3.peg.683
2. Hydrogen-Peroxide:Hydrogen-Peroxide Oxidoreductase Ec:1.11.1.6
   2 Hydrogen peroxide -> 2 H2O + O2  (cytoplasm)
   Genes: 862514.3.peg.1392 or 862514.3.peg.558

Others
1. Peptide-methionine thioredoxin-disulfide S-oxidoreductase
   H2O + Peptide-L-methionine + Oxidized thioredoxin <-> Peptide-L-methionine (R)-S-oxide + Reduced thioredoxin  (cytoplasm)
   Genes: 862514.3.peg.399

Sulfur metabolism
1. Thioredoxin reductase (EC 1.8.1.9)
   H+ + NADPH + Oxidized thioredoxin <-> NADP+ + Reduced thioredoxin  (cytoplasm)
   Genes: 862514.3.peg.109 or 862514.3.peg.1664 or 862514.3.peg.1741

Tyrosine metabolism
1. Tyrosine Transaminase, EC 2.6.1.1, 2.6.1.5, 2.6.1.57, 2.6.1.9
   2-Oxoglutarate + L-tyrosine <-> 3-(4-hydroxyphenyl)pyruvate + L-glutamate  (cytoplasm)
   Genes: 862514.3.1140_21.peg or 862514.3.541_21.peg